GCF_902166045.1 (pascalaldo/bigg_models_data): Membrane Lipid Metabolism
Organism: an organism or community that the file does not name
5 reactions and 11 genes.
The model file names no subsystems; reactions are grouped by the subsystem or pathway that their identifiers have in BiGG, VMH, KEGG or MetaCyc, so a group may be only a fragment of its pathway.

- 2 Acetyl-CoA ⇌ Acetoacetyl-CoA + CoA in the cytosol. Acetyl-CoA C-acetyltransferase (EC 2.3.1.9), encoded by CLOINNGCF_902166045_13735 or CLOINNGCF_902166045_13740.
- Acetyl-CoA + ATP + Bicarbonate → ADP + H+ + Malonyl CoA + Phosphate in the cytosol. Acetyl-CoA carboxylase (EC 6.4.1.2), encoded by CLOINNGCF_902166045_16260 or CLOINNGCF_902166045_16265 or (CLOINNGCF_902166045_16250 and CLOINNGCF_902166045_16255) or (CLOINNGCF_902166045_16250 and CLOINNGCF_902166045_16260) or (CLOINNGCF_902166045_16250 and CLOINNGCF_902166045_16265) or (CLOINNGCF_902166045_16255 and CLOINNGCF_902166045_16260 and CLOINNGCF_902166045_16265) or (CLOINNGCF_902166045_12505 and CLOINNGCF_902166045_16250 and CLOINNGCF_902166045_16255 and CLOINNGCF_902166045_16260) or (CLOINNGCF_902166045_12505 and CLOINNGCF_902166045_16255 and CLOINNGCF_902166045_16260 and CLOINNGCF_902166045_16265) or (CLOINNGCF_902166045_16250 and CLOINNGCF_902166045_16255 and CLOINNGCF_902166045_16260 and CLOINNGCF_902166045_16265).
- (S)-3-Hydroxybutanoyl-CoA + NAD+ → Acetoacetyl-CoA + H+ + NADH in the cytosol. 3-hydroxyacyl-CoA dehydrogenase (acetoacetyl-CoA) (EC 1.1.1.35), encoded by CLOINNGCF_902166045_13760.
- Butanoyl-CoA + FAD → Crotonoyl-CoA + FADH2 in the cytosol. Acyl-CoA dehydrogenase (butanoyl-CoA) (EC 1.3.3.6, 1.3.8.1, 1.3.8.7, 1.3.99.-, 1.3.99.3), no gene assigned.
- Crotonoyl-CoA + FADH2 → Butanoyl-CoA + FAD in the cytosol. Acyl-CoA dehydrogenase (butanoyl-CoA), encoded by CLOINNGCF_902166045_13745 or CLOINNGCF_902166045_13750 or CLOINNGCF_902166045_13755.